One subsystem of Path2Models BMID000000141187, a genome-scale metabolic model of Synechococcus sp. (strain CC9902): 13 reactions and 12 genes.
The model assigns no subsystems; reactions are grouped by the KEGG pathway of their KEGG reaction, so a group may be only a fragment of its pathway. Arrows are two-way because the pipeline did not curate directions.

- 2 H(+) + 3 H2O + 3 NADP(+) + hydrogen selenide <-> 5 H(+) + selenous acid + 3 NADPH in the intracellular. Hydrogen selenide:NADP+ oxidoreductase (EC 1.8.1.2, 1.8.1.9), encoded by Syncc9902_0680 or Syncc9902_2006.
- H(+) + selenous acid + 4 glutathione <-> glutathione disulfide(2-) + 3 H2O + selenodiglutathione(2-) in the intracellular. R09367, no gene assigned.
- H2O + ATP + hydrogen selenide <-> H(+) + selenophosphate + AMP + phosphate in the intracellular. ATP:selenide, water phosphotransferase (EC 2.7.9.3), encoded by Syncc9902_0214 or MetaCyc_GJCI_217_MONOMER.
- H(+) + phosphate + L-selenocysteinyl-tRNA(Sec) <-> selenophosphate + L-seryl-tRNA(Sec) in the intracellular. selenophosphate:L-seryl-tRNASec selenium transferase (EC 2.9.1.1), no gene assigned.
- H(+) + L-alanine zwitterion + an oxidized electron acceptor + hydrogen selenide <-> AH2 + L-selenocysteine zwitterion in the intracellular. L-selenocysteine selenide-lyase (L-alanine-forming) (EC 4.4.1.16), encoded by Syncc9902_0407.
- H(+) + O-phosphonato-L-homoserine(2-) + L-selenocysteine zwitterion <-> H(+) + L-selenocystathionine + phosphate in the intracellular. O-phosphorylhomoserine:selenocysteine Se-(3-amino-3-carboxypropyl)transferase (EC 2.5.1.-, 2.5.1.48), encoded by Syncc9902_0665 or Syncc9902_0666.
- H(+) + L-selenocystathionine + succinate(2-) <-> L-selenocysteine zwitterion + O-succinyl-L-homoserinate(1-) in the intracellular. O4-succinyl-L-homoserine:L-selenocysteine Se-(3-amino-3-carboxypropyl)transferase (EC 2.5.1.48), encoded by Syncc9902_0665 or Syncc9902_0666.
- 2 H(+) + NH4(+) + pyruvate + selenohomocysteine <-> 2 H(+) + L-selenocystathionine + H2O in the intracellular. Selenocystathionine L-homocysteine-lyase (deaminating) (EC 4.4.1.8), encoded by MetaCyc_GJCI_1602_MONOMER.
- 2 H(+) + selenic acid + ATP <-> 2 H(+) + diphosphate(3-) + adenosine 5'-phosphoselenate in the intracellular. ATP:selenate adenylyltransferase (EC 2.7.7.4), encoded by Syncc9902_2044 or MetaCyc_GJCI_2077_MONOMER.
- diphosphate(3-) + AMP + Sem-tRNA(Met) <-> L-selenomethionine + ATP + tRNA(Met) in the intracellular. Selenomethionine:tRNAMet ligase (AMP-forming) (EC 6.1.1.10), encoded by Syncc9902_1140.
- 5 H(+) + L-selenomethionine + tetrahydropteroyltri-L-glutamate(4-) <-> 5 H(+) + selenohomocysteine + 5-methyltetrahydropteroyltri-L-glutamate(4-) in the intracellular. 5-methyltetrahydropteroyltri-L-glutamate:L-selenohomocysteine Se-methyltransferase (EC 2.1.1.13, 2.1.1.14), encoded by Syncc9902_1123.
- H2O + Se-methyl-L-selenocysteine zwitterion <-> NH4(+) + pyruvate + methylselenol in the intracellular. Se-methyl-L-selenocysteine methaneselenol-lyase (deaminating; pyruvate-forming) (EC 4.4.1.16), encoded by Syncc9902_0407.
- 2 H2O + 2 NADP(+) + methylselenol <-> 2 H(+) + Methylselenic acid + 2 NADPH in the intracellular. methaneselenol:NADP+ oxidoreductase (EC 1.8.1.9), encoded by Syncc9902_0680 or Syncc9902_2006.

Genes: Syncc9902_0680, Syncc9902_2006, Syncc9902_0214, MetaCyc_GJCI_217_MONOMER, Syncc9902_1140, Syncc9902_0665, Syncc9902_0666, Syncc9902_0407, Syncc9902_2044, MetaCyc_GJCI_2077_MONOMER, Syncc9902_1123, MetaCyc_GJCI_1602_MONOMER

Subsystem: Selenocompound metabolism